BH (cumbof/muODE): D-galactose degradation I (Leloir pathway)
Organism: an organism or community that the file does not name
14 reactions and 6 genes.

1. UDPglucose 4-epimerase (rxn00214_c0), EC 5.1.3.2
   UDP-glucose ⇌ UDP-galactose  (cytosol)
   Genes: CP136423_1_1390

2. UDPglucose:alpha-D-galactose-1-phosphate uridylyltransferase (rxn00701_c0), EC 2.7.7.12
   UDP-glucose + D-Galactose 1-phosphate ⇌ Glucose-1-phosphate + UDP-galactose  (cytosol)
   Genes: CP136423_1_1749

3. alpha-D-Glucose 1-phosphate 1,6-phosphomutase (rxn00704_c0), EC 5.4.2.2
   Glucose-1-phosphate ⇌ D-glucose-6-phosphate  (cytosol)
   Genes: CP136423_1_784

4. alpha-D-glucose 1,6-phosphomutase (rxn12204_c0), EC 5.4.2.2
   Glucose-1-phosphate ⇌ beta-D-Glucose 6-phosphate  (cytosol)
   Genes: CP136423_1_784

5. UDP-N-acetyl-D-glucosamine 4-epimerase (rxn00295_c0), EC 5.1.3.7
   UDP-N-acetylglucosamine ⇌ UDP-N-acetyl-D-galactosamine  (cytosol)
   Genes: CP136423_1_1390

6. D-Ribose 1,5-phosphomutase (rxn00778_c0), EC 5.4.2.7
   Ribose 1-phosphate ⇌ ribose-5-phosphate  (cytosol)
   Genes: CP136423_1_1019 or CP136423_1_784

7. D-glucose 1-epimerase (rxn01171_c0), EC 5.1.3.3
   D-Glucose ⇌ beta-D-Glucose  (cytosol)
   Genes: CP136423_1_3098

8. dTDPglucose 4-epimerase (rxn02138_c0), EC 5.1.3.2
   dTDPglucose ⇌ dTDP-galactose  (cytosol)
   Genes: CP136423_1_1390

9. alpha-D-Hexose 1-phosphate 1,6-phosphomutase (rxn02379_c0), EC 5.4.2.2
   alpha-D-Hexose 1-phosphate ⇌ alpha-D-Hexose 6-phosphate  (cytosol)
   Genes: CP136423_1_784

10. aldose-1-epimerase (rxn08582_c0), EC 5.1.3.3
   beta D-Galactose ⇌ Galactose  (cytosol)
   Genes: CP136423_1_3098

11. ATP:D-galactose 1-phosphotransferase (rxn00808_c0), EC 2.7.1.6
   ATP + Galactose → H+ + ADP + D-Galactose 1-phosphate  (cytosol)
   Genes: CP136423_1_1748

12. D-Ribose 1,5-phosphomutase (rxn15115_c0), EC 5.4.2.7
   Ribose 1-phosphate ⇌ alpha-D-Ribose 5-phosphate  (cytosol)
   Genes: CP136423_1_1019 or CP136423_1_784

13. ATP:D-galactose 1-phosphotransferase (rxn15120_c0), EC 2.7.1.6
   ATP + beta D-Galactose → H+ + ADP + D-Galactose 1-phosphate  (cytosol)
   Genes: CP136423_1_1748

14. ATP:D-galactose 1-phosphotransferase (rxn15121_c0), EC 2.7.1.6
   ATP + alpha-D-Galactose → H+ + ADP + D-Galactose 1-phosphate  (cytosol)
   Genes: CP136423_1_1748

Genes: CP136423_1_1390, CP136423_1_1749, CP136423_1_784, CP136423_1_1019, CP136423_1_1748, CP136423_1_3098